A KEGG organism pathway
Organism: Olsenella sp. oral taxon 807 (Prokaryotes > Bacteria > Actinomycetota > Olsenella) (part 2 of 2)
The steps and any description are KEGG's general ones. This genome's genes are matched to them by orthology.

## Further reactions
  Prephenate <=> Phenylpyruvate. Prephenate <=> Phenylpyruvate + H2O + CO2 (R01373, EC 4.2.1.51). Catalysed by chorismate mutase / prephenate dehydratase: ADJ70_12660.
  Phenylpyruvate <=> L-Phenylalanine. L-Phenylalanine + 2-Oxoglutarate <=> Phenylpyruvate + L-Glutamate (R00694, EC 2.6.1.1, 2.6.1.9). Catalysed by histidinol-phosphate aminotransferase: ADJ70_10530; aspartate aminotransferase: ADJ70_05140.
  L-Arogenate <=> L-Phenylalanine. L-Arogenate <=> L-Phenylalanine + H2O + CO2 (R00691, EC 4.2.1.51). Catalysed by chorismate mutase / prephenate dehydratase: ADJ70_12660.
  L-Glutamate + L-Cysteine => gamma-L-Glutamyl-L-cysteine. ATP + L-Glutamate + L-Cysteine <=> ADP + Orthophosphate + gamma-L-Glutamyl-L-cysteine (R00894, EC 6.3.2.2). Catalysed by glutamate---cysteine ligase: ADJ70_10290.
  trans,trans-Farnesyl diphosphate <=> di-trans,poly-cis-Undecaprenyl diphosphate. trans,trans-Farnesyl diphosphate + 8 Isopentenyl diphosphate <=> di-trans,poly-cis-Undecaprenyl diphosphate + 8 Diphosphate (R06447, EC 2.5.1.31). Catalysed by undecaprenyl diphosphate synthase: ADJ70_12900.
  Acyl-carrier protein + Malonyl-CoA <=> Malonyl-[acyl-carrier protein]. Malonyl-CoA + Acyl-carrier protein <=> CoA + Malonyl-[acyl-carrier protein] (R01626, EC 2.3.1.39). Catalysed by [acyl-carrier-protein] S-malonyltransferase: ADJ70_07925.
  Acetyl-CoA <=> Malonyl-CoA. ATP + Acetyl-CoA + HCO3- <=> ADP + Orthophosphate + Malonyl-CoA (R00742, EC 6.4.1.2). Catalysed by acetyl-CoA carboxylase, biotin carboxylase subunit: ADJ70_07950; acetyl-CoA carboxylase biotin carboxyl carrier protein: ADJ70_07940.
  cis-beta-D-Glucosyl-2-hydroxycinnamate <=> cis-2-Hydroxycinnamate. cis-beta-D-Glucosyl-2-hydroxycinnamate + H2O <=> cis-2-Hydroxycinnamate + D-Glucose (R04998, EC 3.2.1.21). Catalysed by beta-glucosidase: ADJ70_06830.
  Malonyl-CoA <=> Dodecanoyl-[acyl-carrier protein]. Malonyl-CoA + Acetyl-CoA <=> Dodecanoyl-[acyl-carrier protein] (R11671). Catalysed by 3-oxoacyl-[acyl-carrier protein] reductase: ADJ70_07930; [acyl-carrier-protein] S-malonyltransferase: ADJ70_07925.
  L-Aspartate <=> Oxaloacetate. L-Aspartate + 2-Oxoglutarate <=> Oxaloacetate + L-Glutamate (R00355, EC 2.6.1.1). Catalysed by aspartate aminotransferase: ADJ70_05140.
  Oxaloacetate <=> Phosphoenolpyruvate. ATP + Oxaloacetate <=> ADP + Phosphoenolpyruvate + CO2 (R00341, EC 4.1.1.49). Catalysed by phosphoenolpyruvate carboxykinase (ATP): ADJ70_12545.
  Phosphoenolpyruvate + Glycerone <=> Pyruvate + Glycerone phosphate (R01012, EC 2.7.1.121). Catalysed by phosphoenolpyruvate---glycerone phosphotransferase subunit DhaK: ADJ70_01615.
  Pyruvate <=> Phosphoenolpyruvate. ATP + Pyruvate <=> ADP + Phosphoenolpyruvate (R00200, EC 2.7.1.40). Catalysed by pyruvate kinase: ADJ70_11940.
  Pyruvate <=> Acetyl-CoA. 2 Reduced ferredoxin + Acetyl-CoA + CO2 + 2 H+ <=> 2 Oxidized ferredoxin + Pyruvate + CoA (R01196, EC 1.2.7.1). Catalysed by pyruvate-ferredoxin/flavodoxin oxidoreductase: ADJ70_08130.
  L-Tyrosine <=> 3-(4-Hydroxyphenyl)pyruvate. L-Tyrosine + 2-Oxoglutarate <=> 3-(4-Hydroxyphenyl)pyruvate + L-Glutamate (R00734, EC 2.6.1.1, 2.6.1.9). Catalysed by histidinol-phosphate aminotransferase: ADJ70_10530; aspartate aminotransferase: ADJ70_05140.
  Dimethylallyl diphosphate <=> tRNA containing 6-isopentenyladenosine. Dimethylallyl diphosphate + tRNA adenine <=> Diphosphate + tRNA containing 6-isopentenyladenosine (R01122, EC 2.5.1.75). Catalysed by tRNA dimethylallyltransferase: ADJ70_13200.
  Dimethylallyl diphosphate <=> 1-Hydroxy-2-methyl-2-butenyl 4-diphosphate. Dimethylallyl diphosphate + 2 Oxidized ferredoxin + H2O <=> 1-Hydroxy-2-methyl-2-butenyl 4-diphosphate + 2 Reduced ferredoxin + 2 H+ (R08210, EC 1.17.7.4). Catalysed by 4-hydroxy-3-methylbut-2-en-1-yl diphosphate reductase: ADJ70_13010.
  L-Valine <=> 3-Methyl-2-oxobutanoic acid. L-Valine + Pyruvate <=> 3-Methyl-2-oxobutanoic acid + L-Alanine (R01215, EC 2.6.1.66). Catalysed by alanine-synthesizing transaminase: ADJ70_03890.
  L-Glutamate <=> 2-Oxoglutarate. 2 L-Glutamate + NADP+ <=> L-Glutamine + 2-Oxoglutarate + NADPH + H+ (R00114, EC 1.4.1.13). Catalysed by glutamate synthase (NADPH) small chain: ADJ70_11095.
  L-Glutamate <=> L-Glutamyl 5-phosphate. ATP + L-Glutamate <=> ADP + L-Glutamyl 5-phosphate (R00239, EC 2.7.2.11). Catalysed by glutamate 5-kinase: ADJ70_12760.
  L-Glutamate <=> N-Acetyl-L-glutamate. Acetyl-CoA + L-Glutamate <=> CoA + N-Acetyl-L-glutamate (R00259, EC 2.3.1.1). Catalysed by glutamate N-acetyltransferase / amino-acid N-acetyltransferase: ADJ70_11215; N-acetylglutamate synthase: ADJ70_06820.
  N-Acetyl-L-glutamate <=> N-Acetyl-L-glutamate 5-phosphate. ATP + N-Acetyl-L-glutamate <=> ADP + N-Acetyl-L-glutamate 5-phosphate (R02649, EC 2.7.2.8). Catalysed by acetylglutamate kinase: ADJ70_11220.
  3-Phospho-D-glycerate <=> 3-Phospho-D-glyceroyl phosphate. ATP + 3-Phospho-D-glycerate <=> ADP + 3-Phospho-D-glyceroyl phosphate (R01512, EC 2.7.2.3). Catalysed by phosphoglycerate kinase: pgk (ADJ70_12180).
  3-Phospho-D-glycerate <=> 3-Phosphonooxypyruvate. 3-Phospho-D-glycerate + NAD+ <=> 3-Phosphonooxypyruvate + NADH + H+ (R01513, EC 1.1.1.95). Catalysed by D-3-phosphoglycerate dehydrogenase / 2-oxoglutarate reductase: ADJ70_03195.
  L-Serine <=> Pyruvate. L-Serine <=> Pyruvate + Ammonia (R00220, EC 4.3.1.19). Catalysed by threonine dehydratase: ADJ70_08705.
  O-Phospho-L-serine <=> 3-Phosphonooxypyruvate. O-Phospho-L-serine + 2-Oxoglutarate <=> 3-Phosphonooxypyruvate + L-Glutamate (R04173, EC 2.6.1.52). Catalysed by phosphoserine aminotransferase: ADJ70_03200.
  L-Cystathionine <=> L-Homocysteine. L-Cystathionine + H2O <=> L-Homocysteine + Ammonia + Pyruvate (R01286, EC 4.4.1.13). Catalysed by cysteine-S-conjugate beta-lyase: ADJ70_13130.
  2-(2'-Methylthio)ethylmalic acid <=> 3-(2'-Methylthio)ethylmalic acid (R08620, EC 4.2.1.170). Catalysed by 3-isopropylmalate/(R)-2-methylmalate dehydratase large subunit: ADJ70_08720.
  2-Oxo-5-methylthiopentanoic acid <=> Homomethionine. 2-Oxo-5-methylthiopentanoic acid + L-Amino acid <=> Homomethionine + 2-Oxo acid (R08622, EC 2.6.1.-). Catalysed by branched-chain amino acid aminotransferase: ADJ70_03825.
  D-Glycerate <=> 2-Phospho-D-glycerate. D-Glycerate + ATP <=> 2-Phospho-D-glycerate + ADP (R08572, EC 2.7.1.165). Catalysed by glycerate 2-kinase: ADJ70_02245.
  2-Phospho-D-glycerate <=> Phosphoenolpyruvate. 2-Phospho-D-glycerate <=> Phosphoenolpyruvate + H2O (R00658, EC 4.2.1.11). Catalysed by enolase 1/2/3: eno (ADJ70_01740).
  2-Phospho-D-glycerate <=> 3-Phospho-D-glycerate (R01518, EC 5.4.2.11). Catalysed by 2,3-bisphosphoglycerate-dependent phosphoglycerate mutase: gpmA (ADJ70_00140), gpmA (ADJ70_10790).
  Ammonia <=> Carbamoyl phosphate. ATP + Ammonia + HCO3- <=> ADP + Carbamoyl phosphate + H2O (R00150, EC 2.7.2.2). Catalysed by carbamate kinase: ADJ70_06615.
  Ammonia <=> L-Glutamine. L-Glutamine + H2O <=> L-Glutamate + Ammonia (R00256, EC 6.3.5.5). Catalysed by carbamoyl-phosphate synthase large subunit: carB; carbamoyl-phosphate synthase small subunit: ADJ70_00370.
  L-Proline <=> (S)-1-Pyrroline-5-carboxylate. L-Proline + NAD+ <=> (S)-1-Pyrroline-5-carboxylate + NADH + H+ (R01248, EC 1.5.1.2). Catalysed by pyrroline-5-carboxylate reductase: ADJ70_10120.
  L-Proline <=> (S)-1-Pyrroline-5-carboxylate. L-Proline + NADP+ <=> (S)-1-Pyrroline-5-carboxylate + NADPH + H+ (R01251, EC 1.5.1.2). Catalysed by pyrroline-5-carboxylate reductase: ADJ70_10120.
  Links Triacylglycerol and 1,2-Diacyl-sn-glycerol. Triacylglycerol + H2O <=> 1,2-Diacyl-sn-glycerol + Fatty acid (R02250, EC 3.1.1.3). Catalysed by triacylglycerol lipase: ADJ70_07345.
  Phosphatidate <=> CDP-diacylglycerol. CTP + Phosphatidate <=> Diphosphate + CDP-diacylglycerol (R01799, EC 2.7.7.41). Catalysed by phosphatidate cytidylyltransferase: ADJ70_12905.
  Phosphatidate <=> 1-Acyl-sn-glycerol 3-phosphate. Phosphatidate + CoA <=> 1-Acyl-sn-glycerol 3-phosphate + Acyl-CoA (R02241, EC 2.3.1.51). Catalysed by 1-acyl-sn-glycerol-3-phosphate acyltransferase: ADJ70_13005.
  L-Glutamate 5-semialdehyde <=> L-Glutamyl 5-phosphate. L-Glutamate 5-semialdehyde + Orthophosphate + NADP+ <=> L-Glutamyl 5-phosphate + NADPH + H+ (R03313, EC 1.2.1.41). Catalysed by glutamate-5-semialdehyde dehydrogenase: ADJ70_11440.
  N-Acetyl-L-glutamate 5-semialdehyde <=> N-Acetyl-L-glutamate 5-phosphate. N-Acetyl-L-glutamate 5-semialdehyde + Orthophosphate + NADP+ <=> N-Acetyl-L-glutamate 5-phosphate + NADPH + H+ (R03443, EC 1.2.1.38). Catalysed by N-acetyl-gamma-glutamyl-phosphate reductase: ADJ70_00515.
  S-Adenosylmethioninamine + Putrescine <=> Spermidine. S-Adenosylmethioninamine + Putrescine <=> 5'-Methylthioadenosine + Spermidine (R01920, EC 2.5.1.16). Catalysed by spermidine synthase: ADJ70_11755.
  sn-Glycerol 3-phosphate <=> Glycerone phosphate. sn-Glycerol 3-phosphate + NAD+ <=> Glycerone phosphate + NADH + H+ (R00842, EC 1.1.1.94). Catalysed by glycerol-3-phosphate dehydrogenase (NAD(P)+): ADJ70_13025.
  sn-Glycerol 3-phosphate <=> Glycerone phosphate. sn-Glycerol 3-phosphate + NADP+ <=> Glycerone phosphate + NADPH + H+ (R00844, EC 1.1.1.94). Catalysed by glycerol-3-phosphate dehydrogenase (NAD(P)+): ADJ70_13025.
  sn-Glycerol 3-phosphate <=> 1-Acyl-sn-glycerol 3-phosphate. Acyl phosphate + sn-Glycerol 3-phosphate <=> 1-Acyl-sn-glycerol 3-phosphate + Orthophosphate (R12241, EC 2.3.1.275). Catalysed by acyl phosphate:glycerol-3-phosphate acyltransferase: ADJ70_13020.
  D-Ribulose 5-phosphate <=> D-Xylulose 5-phosphate (R01529, EC 5.1.3.1). Catalysed by ribulose-phosphate 3-epimerase: ADJ70_13030.
  D-Fructose 6-phosphate <=> D-Fructose 1,6-bisphosphate. ATP + D-Fructose 6-phosphate <=> ADP + D-Fructose 1,6-bisphosphate (R00756, EC 2.7.1.11). Catalysed by ATP-dependent phosphofructokinase / diphosphate-dependent phosphofructokinase: ADJ70_09575.
  D-Fructose 1,6-bisphosphate <=> Glycerone phosphate + D-Glyceraldehyde 3-phosphate (R01068, EC 4.1.2.13). Catalysed by fructose-bisphosphate aldolase, class II: ADJ70_10695.
  D-Glyceraldehyde 3-phosphate <=> Glycerone phosphate (R01015, EC 5.3.1.1). Catalysed by triosephosphate isomerase (TIM): tpiA (ADJ70_12185).
  D-Glyceraldehyde 3-phosphate <=> 3-Phospho-D-glyceroyl phosphate. D-Glyceraldehyde 3-phosphate + Orthophosphate + NAD+ <=> 3-Phospho-D-glyceroyl phosphate + NADH + H+ (R01061, EC 1.2.1.12). Catalysed by glyceraldehyde 3-phosphate dehydrogenase (phosphorylating): ADJ70_12175.
  D-Glyceraldehyde 3-phosphate + D-Fructose 6-phosphate <=> D-Erythrose 4-phosphate + D-Xylulose 5-phosphate. D-Fructose 6-phosphate + D-Glyceraldehyde 3-phosphate <=> D-Erythrose 4-phosphate + D-Xylulose 5-phosphate (R01067, EC 2.2.1.1). Catalysed by transketolase: ADJ70_02445, ADJ70_03500, ADJ70_03505.
  D-Glyceraldehyde 3-phosphate + Sedoheptulose 7-phosphate <=> D-Xylulose 5-phosphate + D-Ribose 5-phosphate. Sedoheptulose 7-phosphate + D-Glyceraldehyde 3-phosphate <=> D-Ribose 5-phosphate + D-Xylulose 5-phosphate (R01641, EC 2.2.1.1). Catalysed by transketolase: ADJ70_02445, ADJ70_03500, ADJ70_03505.
  D-Ribose 5-phosphate <=> 5-Phospho-alpha-D-ribose 1-diphosphate. ATP + D-Ribose 5-phosphate <=> AMP + 5-Phospho-alpha-D-ribose 1-diphosphate (R01049, EC 2.7.6.1). Catalysed by ribose-phosphate pyrophosphokinase: ADJ70_03185.
  D-Ribose 5-phosphate <=> D-Ribulose 5-phosphate (R01056, EC 5.3.1.6). Catalysed by ribose 5-phosphate isomerase B: ADJ70_04890, ADJ70_12550.
  D-Glyceraldehyde 3-phosphate + Sedoheptulose 7-phosphate <=> D-Erythrose 4-phosphate + D-Fructose 6-phosphate. Sedoheptulose 7-phosphate + D-Glyceraldehyde 3-phosphate <=> D-Erythrose 4-phosphate + D-Fructose 6-phosphate (R08575, EC 2.2.1.2). Catalysed by transaldolase: ADJ70_03510.
  D-Fructose 6-phosphate <=> D-Fructose 1,6-bisphosphate. D-Fructose 1,6-bisphosphate + H2O <=> D-Fructose 6-phosphate + Orthophosphate (R00762, EC 3.1.3.11). Catalysed by fructose-1,6-bisphosphatase III: ADJ70_13600.
  D-Fructose 6-phosphate <=> D-Fructose 1,6-bisphosphate. Diphosphate + D-Fructose 6-phosphate <=> Orthophosphate + D-Fructose 1,6-bisphosphate (R00764, EC 2.7.1.90). Catalysed by ATP-dependent phosphofructokinase / diphosphate-dependent phosphofructokinase: ADJ70_09575.
  Indole <=> L-Tryptophan. L-Serine + Indole <=> L-Tryptophan + H2O (R00674, EC 4.2.1.20). Catalysed by tryptophan synthase alpha chain: ADJ70_10280; tryptophan synthase beta chain: ADJ70_10275; tryptophan synthase beta chain: ADJ70_00870.
  2,3,4,5-Tetrahydrodipicolinate <=> N-Acetyl-L-2-amino-6-oxopimelate. 2,3,4,5-Tetrahydrodipicolinate + Acetyl-CoA + H2O <=> N-Acetyl-L-2-amino-6-oxopimelate + CoA (R04364, EC 2.3.1.89). Catalysed by tetrahydrodipicolinate N-acetyltransferase: ADJ70_10685.
  L-Arginine <=> L-Citrulline. L-Arginine + H2O <=> L-Citrulline + Ammonia (R00552, EC 3.5.3.6). Catalysed by arginine deiminase: ADJ70_12605.
  Agmatine <=> N-Carbamoylputrescine. Agmatine + H2O <=> N-Carbamoylputrescine + Ammonia (R01416, EC 3.5.3.12). Catalysed by agmatine deiminase: ADJ70_06645.
  Prephenate <=> 3-(4-Hydroxyphenyl)pyruvate. Prephenate + NAD+ <=> 3-(4-Hydroxyphenyl)pyruvate + CO2 + NADH + H+ (R01728, EC 1.3.1.12). Catalysed by prephenate dehydrogenase: ADJ70_12680.
  Isocitrate <=> Oxalosuccinate. Isocitrate + NADP+ <=> Oxalosuccinate + NADPH + H+ (R01899, EC 1.1.1.42). Catalysed by isocitrate dehydrogenase: ADJ70_11485.
  Oxalosuccinate <=> 2-Oxoglutarate. Oxalosuccinate <=> 2-Oxoglutarate + CO2 (R00268, EC 1.1.1.42). Catalysed by isocitrate dehydrogenase: ADJ70_11485.
  (S)-Malate <=> Fumarate. (S)-Malate <=> Fumarate + H2O (R01082, EC 4.2.1.2). Catalysed by fumarate hydratase, class II: ADJ70_02025.
  D-Glucose 1-phosphate <=> alpha-D-Glucose 6-phosphate (R00959, EC 5.4.2.2). Catalysed by phosphoglucomutase: ADJ70_12085.
  alpha-D-Glucose 6-phosphate <=> beta-D-Glucose 6-phosphate (R02739, EC 5.3.1.9). Catalysed by glucose-6-phosphate isomerase: ADJ70_06705.
  alpha-D-Glucose 6-phosphate <=> beta-D-Fructose 6-phosphate (R02740, EC 5.3.1.9). Catalysed by glucose-6-phosphate isomerase: ADJ70_06705.
  alpha-D-Glucose 6-phosphate <=> D-Fructose 6-phosphate (R13199, EC 5.3.1.9). Catalysed by glucose-6-phosphate isomerase: ADJ70_06705.
  D-Glucose 1-phosphate <=> D-Glucose 6-phosphate (R08639, EC 5.4.2.2). Catalysed by phosphoglucomutase: ADJ70_12085.
  D-Glucose 6-phosphate <=> D-Glucose. ATP + D-Glucose <=> ADP + D-Glucose 6-phosphate (R00299, EC 2.7.1.2). Catalysed by glucokinase: ADJ70_11770.
  D-Glucose 6-phosphate <=> D-Fructose 6-phosphate (R00771, EC 5.3.1.9). Catalysed by glucose-6-phosphate isomerase: ADJ70_06705.
  Starch <=> D-Glucose 1-phosphate. Starch + Orthophosphate <=> Amylose + D-Glucose 1-phosphate (R02111, EC 2.4.1.1). Catalysed by glycogen phosphorylase: ADJ70_00535, ADJ70_02510; 4-alpha-glucanotransferase: ADJ70_00540.
  Starch <=> Maltose + Dextrin. Starch <=> Dextrin + Maltose (R02112, EC 3.2.1.133). Catalysed by cyclomaltodextrinase / maltogenic alpha-amylase / neopullulanase: ADJ70_07335, ADJ70_10815.
  Maltodextrin <=> Maltose. Maltodextrin + H2O <=> Maltose (R11262, EC 3.2.1.133). Catalysed by cyclomaltodextrinase / maltogenic alpha-amylase / neopullulanase: ADJ70_07335, ADJ70_10815.
  L-Homoserine <=> O-Succinyl-L-homoserine. Succinyl-CoA + L-Homoserine <=> CoA + O-Succinyl-L-homoserine (R01777, EC 2.3.1.46). Catalysed by homoserine O-succinyltransferase/O-acetyltransferase: ADJ70_05655.
  O-Succinyl-L-homoserine <=> Succinate + L-Cystathionine. O-Succinyl-L-homoserine + L-Cysteine <=> L-Cystathionine + Succinate (R03260, EC 2.5.1.48). Catalysed by cystathionine gamma-synthase: ADJ70_08410.
  L-Threonine <=> 2-Oxobutanoate. L-Threonine <=> 2-Oxobutanoate + Ammonia (R00996, EC 4.3.1.19). Catalysed by threonine dehydratase: ADJ70_08705.
  Aminofructose 6-phosphate <=> Iminoerythrose 4-phosphate. Aminofructose 6-phosphate + D-Ribose 5-phosphate <=> Iminoerythrose 4-phosphate + Sedoheptulose 7-phosphate (R06590, EC 2.2.1.1). Catalysed by transketolase: ADJ70_02445, ADJ70_03500, ADJ70_03505.
  AMP <=> ADP. ATP + AMP <=> 2 ADP (R00127, EC 2.7.4.3). Catalysed by adenylate kinase: ADJ70_11010.
  IMP <=> 1-(5'-Phosphoribosyl)-5-formamido-4-imidazolecarboxamide. IMP + H2O <=> 1-(5'-Phosphoribosyl)-5-formamido-4-imidazolecarboxamide (R01127, EC 3.5.4.10). Catalysed by phosphoribosylaminoimidazolecarboxamide formyltransferase / IMP cyclohydrolase: ADJ70_11200; IMP cyclohydrolase: ADJ70_11205.
  IMP <=> Xanthosine 5'-phosphate. IMP + NAD+ + H2O <=> Xanthosine 5'-phosphate + NADH + H+ (R01130, EC 1.1.1.205). Catalysed by IMP dehydrogenase: ADJ70_13565.
  Xanthosine 5'-phosphate <=> Xanthine. Xanthosine 5'-phosphate + Diphosphate <=> Xanthine + 5-Phospho-alpha-D-ribose 1-diphosphate (R02142, EC 2.4.2.8). Catalysed by hypoxanthine phosphoribosyltransferase: ADJ70_05150.
  Xanthosine <=> Xanthine. Xanthosine + Orthophosphate <=> Xanthine + alpha-D-Ribose 1-phosphate (R02297, EC 2.4.2.1). Catalysed by purine-nucleoside phosphorylase: ADJ70_08330; purine-nucleoside phosphorylase: ADJ70_04410.
  L-Asparagine <=> L-Aspartate. ATP + L-Aspartate + Ammonia <=> AMP + Diphosphate + L-Asparagine (R00483, EC 6.3.1.1). Catalysed by aspartate--ammonia ligase: ADJ70_07880.
  (S)-Lactate <=> Pyruvate. (S)-Lactate + NAD+ <=> Pyruvate + NADH + H+ (R00703, EC 1.1.1.27). Catalysed by L-lactate dehydrogenase: ADJ70_05850.
  L-Leucine <=> 4-Methyl-2-oxopentanoate. L-Leucine + 2-Oxoglutarate <=> 4-Methyl-2-oxopentanoate + L-Glutamate (R01090, EC 2.6.1.42). Catalysed by branched-chain amino acid aminotransferase: ADJ70_03825.
  alpha-D-Glucose <=> beta-D-Glucose (R01602, EC 5.1.3.3). Catalysed by aldose 1-epimerase: ADJ70_01430.
  beta-D-Glucose <=> beta-D-Glucose 6-phosphate. ATP + beta-D-Glucose <=> ADP + beta-D-Glucose 6-phosphate (R01600, EC 2.7.1.2). Catalysed by glucokinase: ADJ70_11770.
  alpha-D-Glucose <=> alpha-D-Glucose 6-phosphate. ATP + alpha-D-Glucose <=> ADP + alpha-D-Glucose 6-phosphate (R01786, EC 2.7.1.2). Catalysed by glucokinase: ADJ70_11770.
  (S)-3-Hydroxybutanoyl-CoA <=> Acetoacetyl-CoA. (S)-3-Hydroxybutanoyl-CoA + NAD+ <=> Acetoacetyl-CoA + NADH + H+ (R01975, EC 1.1.1.35). Catalysed by 3-hydroxyacyl-CoA dehydrogenase: ADJ70_07400.
  N-Acetylornithine <=> N-Acetyl-L-glutamate 5-semialdehyde. N-Acetylornithine + 2-Oxoglutarate <=> N-Acetyl-L-glutamate 5-semialdehyde + L-Glutamate (R02283, EC 2.6.1.11). Catalysed by acetylornithine/N-succinyldiaminopimelate aminotransferase: ADJ70_11225.
  Prunasin <=> Mandelonitrile. Prunasin + H2O <=> Mandelonitrile + D-Glucose (R02558, EC 3.2.1.21). Catalysed by beta-glucosidase: ADJ70_06830.
  Prunasin <=> Amygdalin. Prunasin + D-Glucose <=> Amygdalin + H2O (R02985, EC 3.2.1.21). Catalysed by beta-glucosidase: ADJ70_06830.
  (S)-3-Hydroxybutanoyl-CoA <=> Crotonoyl-CoA. (S)-3-Hydroxybutanoyl-CoA <=> Crotonoyl-CoA + H2O (R03026, EC 4.2.1.150). Catalysed by short-chain-enoyl-CoA hydratase: ADJ70_09900.
  5-Phosphoribosylamine <=> 5'-Phosphoribosylglycinamide. ATP + 5-Phosphoribosylamine + Glycine <=> ADP + Orthophosphate + 5'-Phosphoribosylglycinamide (R04144, EC 6.3.4.13). Catalysed by phosphoribosylamine---glycine ligase: ADJ70_05915.
  5'-Phosphoribosylglycinamide <=> 5'-Phosphoribosyl-N-formylglycinamide. 10-Formyltetrahydrofolate + 5'-Phosphoribosylglycinamide <=> Tetrahydrofolate + 5'-Phosphoribosyl-N-formylglycinamide (R04325, EC 2.1.2.2). Catalysed by phosphoribosylglycinamide formyltransferase 1: ADJ70_05880.
  5'-Phosphoribosyl-N-formylglycinamide <=> 2-(Formamido)-N1-(5'-phosphoribosyl)acetamidine. ATP + 5'-Phosphoribosyl-N-formylglycinamide + L-Glutamine + H2O <=> ADP + Orthophosphate + 2-(Formamido)-N1-(5'-phosphoribosyl)acetamidine + L-Glutamate (R04463, EC 6.3.5.3). Catalysed by phosphoribosylformylglycinamidine synthase: ADJ70_03110.
  2-(Formamido)-N1-(5'-phosphoribosyl)acetamidine <=> Aminoimidazole ribotide. ATP + 2-(Formamido)-N1-(5'-phosphoribosyl)acetamidine <=> ADP + Orthophosphate + Aminoimidazole ribotide (R04208, EC 6.3.3.1). Catalysed by phosphoribosylformylglycinamidine cyclo-ligase: ADJ70_05885.
  5-Carboxyamino-1-(5-phospho-D-ribosyl)imidazole <=> 1-(5-Phospho-D-ribosyl)-5-amino-4-imidazolecarboxylate (R07405, EC 5.4.99.18). Catalysed by 5-(carboxyamino)imidazole ribonucleotide mutase: ADJ70_05895.
  1-(5-Phospho-D-ribosyl)-5-amino-4-imidazolecarboxylate <=> 1-(5'-Phosphoribosyl)-5-amino-4-(N-succinocarboxamide)-imidazole. ATP + 1-(5-Phospho-D-ribosyl)-5-amino-4-imidazolecarboxylate + L-Aspartate <=> ADP + Orthophosphate + 1-(5'-Phosphoribosyl)-5-amino-4-(N-succinocarboxamide)-imidazole (R04591, EC 6.3.2.6). Catalysed by phosphoribosylaminoimidazole-succinocarboxamide synthase: ADJ70_06400.
  1-(5'-Phosphoribosyl)-5-amino-4-(N-succinocarboxamide)-imidazole <=> 1-(5'-Phosphoribosyl)-5-amino-4-imidazolecarboxamide. 1-(5'-Phosphoribosyl)-5-amino-4-(N-succinocarboxamide)-imidazole <=> Fumarate + 1-(5'-Phosphoribosyl)-5-amino-4-imidazolecarboxamide (R04559, EC 4.3.2.2). Catalysed by adenylosuccinate lyase: ADJ70_06380.
  1-(5'-Phosphoribosyl)-5-amino-4-imidazolecarboxamide <=> 1-(5'-Phosphoribosyl)-5-formamido-4-imidazolecarboxamide. 10-Formyltetrahydrofolate + 1-(5'-Phosphoribosyl)-5-amino-4-imidazolecarboxamide <=> Tetrahydrofolate + 1-(5'-Phosphoribosyl)-5-formamido-4-imidazolecarboxamide (R04560, EC 2.1.2.3). Catalysed by phosphoribosylaminoimidazolecarboxamide formyltransferase / IMP cyclohydrolase: ADJ70_11200.
  (2S,3S)-3-Hydroxy-2-methylbutanoyl-CoA <=> 2-Methylacetoacetyl-CoA. (2S,3S)-3-Hydroxy-2-methylbutanoyl-CoA + NAD+ <=> 2-Methylacetoacetyl-CoA + NADH + H+ (R04203, EC 1.1.1.35). Catalysed by 3-hydroxyacyl-CoA dehydrogenase: ADJ70_07400.
  Links Sinigrin and Sinigrin-6-phosphate. Sinigrin + Protein N(pi)-phospho-L-histidine <=> Sinigrin-6-phosphate + Protein histidine (R13791, EC 2.7.1.-). Catalysed by beta-glucoside PTS system EIICBA component: ADJ70_02595.
  UDP-glucose <=> D-Glucose 1-phosphate. UTP + D-Glucose 1-phosphate <=> Diphosphate + UDP-glucose (R00289, EC 2.7.7.9). Catalysed by UTP--glucose-1-phosphate uridylyltransferase: ADJ70_04820.
  D-Fructose <=> D-Fructose 6-phosphate. ATP + D-Fructose <=> ADP + D-Fructose 6-phosphate (R00760, EC 2.7.1.4). Catalysed by fructokinase: ADJ70_07440.
  Sucrose <=> D-Fructose. Sucrose + H2O <=> D-Fructose + D-Glucose (R00801, EC 3.2.1.26). Catalysed by beta-fructofuranosidase: ADJ70_07430, ADJ70_07435, ADJ70_12390, ADJ70_13080.
  Sinigrin-6-phosphate + H2O <=> Allyl isothiocyanate + Sulfate + D-Glucose 6-phosphate (R13792, EC 3.2.1.86). Catalysed by 6-phospho-beta-glucosidase: ADJ70_01090, ADJ70_01260, ADJ70_01270.

## Other genes on the map
  ADJ70_12835: pyruvate phosphate dikinase [K01006; EC 2.7.9.1]
  ADJ70_13645: phosphate acyltransferase [K03621; EC 2.3.1.274]

Name of this pathway: Biosynthesis of secondary metabolites - Olsenella sp. oral taxon 807
KEGG pathway olo01110

## Modules complete in this genome
  Valine/isoleucine biosynthesis, pyruvate => valine / 2-oxobutanoate => isoleucine (M00019)
  Cysteine biosynthesis, serine => cysteine (M00021)
  Tryptophan biosynthesis, chorismate => tryptophan (M00023)
  Histidine biosynthesis, PRPP => histidine (M00026)
  Threonine biosynthesis, aspartate => homoserine => threonine (M00018)
  Leucine biosynthesis, 2-oxoisovalerate => 2-oxoisocaproate (M00432)
  dTDP-L-Rha biosynthesis, Glc-1P => dTDP-L-Rha (M00793)
